Fructose and mannose metabolism in Escherichia coli Xuzhou21
Subsystem of AGORA2 Escherichia coli Xuzhou21, a genome-scale metabolic model of Escherichia coli Xuzhou21, version 2.01. It holds 19 reactions and 22 genes.

1. D-Fructose 1-Phosphate D-Glyceraldehyde-3-Phosphate-Lyase (FBA2), EC 4.1.2.13
   D-Fructose 1-phosphate <=> Dihydroxyacetone phosphate + D-Glyceraldehyde  (cytosol)
   Genes: CDCO157_RS19260
   Rhea 30854; KEGG R02568; MetaNetX MNXR99460

2. L-fuculose 1-phosphate aldolase (FCLPA), EC 4.1.2.17
   L-Fuculose 1-phosphate <=> Dihydroxyacetone phosphate + (S)-lactaldehyde  (cytosol)
   Genes: CDCO157_RS18530
   MetaNetX MNXR82812

3. Rhamnulose-1-phosphate aldolase (RMPA), EC 4.1.2.19
   L-Rhamnulose 1-phosphate <=> Dihydroxyacetone phosphate + (S)-lactaldehyde  (cytosol)
   Genes: CDCO157_RS24820
   MetaNetX MNXR84117

4. L-fucose isomerase (FCI), EC 5.3.1.25
   L-fucose <=> L-fuculose  (cytosol)
   Genes: CDCO157_RS18540
   MetaNetX MNXR2192

5. L-fuculokinase (FCLK), EC 2.7.1.51
   ATP + L-fuculose => ADP + L-Fuculose 1-phosphate + H+  (cytosol)
   Genes: CDCO157_RS18545
   MetaNetX MNXR2193

6. Hexokinase (D-Mannose:ATP) (HEX4), EC 2.7.1.1, 2.7.1.7
   ATP + D-Mannose => ADP + H+ + D-Mannose 6-phosphate  (cytosol)
   Rhea 11031; KEGG R01326; MetaNetX MNXR95795

7. Mannose-6-Phosphate Isomerase (MAN6PI), EC 5.3.1.8
   D-Mannose 6-phosphate <=> D-Fructose 6-phosphate  (cytosol)
   Genes: CDCO157_RS14295 or CDCO157_RS14205 or CDCO157_RS11660
   KEGG R01819; MetaNetX MNXR101382

8. mannitol-1-phosphate 5-dehydrogenase (M1PD), EC 1.1.1.17
   D-Mannitol 1-phosphate + NAD+ <=> D-Fructose 6-phosphate + H+ + NADH  (cytosol)
   Genes: CDCO157_RS22895
   MetaNetX MNXR83262

9. sorbitol-6-phosphate dehydrogenase (SBTPD), EC 1.1.1.140
   NAD+ + D-Sorbitol 6-phosphate <=> D-Fructose 6-phosphate + H+ + NADH  (cytosol)
   Genes: CDCO157_RS25515 or CDCO157_RS18030
   MetaNetX MNXR84172

10. Phosphomannomutase (PMANM), EC 5.4.2.8
   D-Mannose 1-phosphate <=> D-Mannose 6-phosphate  (cytosol)
   Genes: CDCO157_RS14290 or CDCO157_RS14200
   Rhea 11143; KEGG R01818; MetaNetX MNXR101729

11. Mannose-1-Phosphate Guanylyltransferase (GDP) (MAN1PT2), EC 2.7.7.22
   GDP + H+ + D-Mannose 1-phosphate => GDP-alpha-D-mannose(2-) + phosphate  (cytosol)
   Genes: CDCO157_RS14205 or CDCO157_RS14295
   Rhea 12908; KEGG R00883; MetaNetX MNXR101376

12. GDP-D-Mannose Dehydratase (GMAND), EC 4.2.1.47
   GDP-alpha-D-mannose(2-) => GDP-4-dehydro-6-deoxy-alpha-D-mannose(2-) + H2O  (cytosol)
   Genes: CDCO157_RS14220 or CDCO157_RS14315
   Rhea 23823; KEGG R00888; MetaNetX MNXR100377

13. GDP-L-Fucose Synthase (GFUCS), EC 1.1.1.271
   GDP-4-dehydro-6-deoxy-alpha-D-mannose(2-) + H+ + NADPH => GDP-L-fucose(2-) + NADP+  (cytosol)
   Genes: CDCO157_RS14310 or CDCO157_RS14215
   Rhea 18888; KEGG R05692; MetaNetX MNXR100108

14. Alpha-galactosidase (EC 3.2.1.22) (MANA4)
   H2O + mannotriose (beta-1,4) <=> D-Galactose + Melibiose  (cytosol)
   Genes: CDCO157_RS26050
   MetaNetX MNXR79744

15. L-rhamnose isomerase (RMI), EC 5.3.1.14
   L-Rhamnose <=> L-Rhamnulose  (cytosol)
   Genes: CDCO157_RS24825
   MetaNetX MNXR4630

16. rhamnulokinase (RMK), EC 2.7.1.5
   ATP + L-Rhamnulose => ADP + H+ + L-Rhamnulose 1-phosphate  (cytosol)
   Genes: CDCO157_RS24830
   MetaNetX MNXR4631

17. L-sorbose 1-phosphate reductase (SRBL1PR), EC 1.1.1.-
   NADPH + L-Sorbose 1-phosphate <=> NADP+ + D-Sorbitol 6-phosphate  (cytosol)
   Genes: CDCO157_RS25490
   MetaNetX MNXR59462

18. xylose isomerase (XYLI2), EC 5.3.1.5
   D-glucose <=> D-Fructose  (cytosol)
   Genes: CDCO157_RS22745
   MetaNetX MNXR93649

19. Hexokinase (D-Fructose:ATP) (HEX7), EC 2.7.1.1, 2.7.1.4
   ATP + D-Fructose => ADP + D-Fructose 6-phosphate + H+  (cytosol)
   KEGG R00867; MetaNetX MNXR100614